Organism: Mus musculus
Category: Metabolic

Steps:
1. NADH + Dihydroxyacetone phosphate + Hydrogen Ion => NAD + Glycerol 3-phosphate; enzyme: Glycerol-3-phosphate dehydrogenase [NAD(+)], cytoplasmic (Gpd1)
2. Glycerol 3-phosphate + cis-Vaccenoyl-CoA => Coenzyme A + LPA(18:1(11Z)/0:0); enzyme: Glycerol-3-phosphate acyltransferase 1, mitochondrial (Gpam)
3. Transport: LPA(18:1(11Z)/0:0) [Mitochondrial Outer Membrane] => LPA(18:1(11Z)/0:0) [Endoplasmic Reticulum Membrane]
4. Gondoyl-CoA + LPA(18:1(11Z)/0:0) => Coenzyme A + PA(18:1(11Z)/20:1(11Z)); enzyme: 1-acyl-sn-glycerol-3-phosphate acyltransferase beta (Agpat2)
5. Water + PA(18:1(11Z)/20:1(11Z)) => DG(18:1(11Z)/20:1(11Z)/0:0) + Phosphate; enzyme: Phosphatidate phosphatase LPIN1 (Lpin1)
6. DG(18:1(11Z)/20:1(11Z)/0:0) + Dihomo-gamma-Linolenoyl-CoA => Coenzyme A + TG(18:1(11Z)/20:1(11Z)/20:3(8Z,11Z,14Z)); enzyme: Diacylglycerol O-acyltransferase 1 (Dgat1)

Linked pathways:
Glycolysis via Dihydroxyacetone phosphate

Proteins:
Diacylglycerol O-acyltransferase 1 (Dgat1, Q9Z2A7); Glycerol-3-phosphate acyltransferase 1, mitochondrial (Gpam, Q61586); Phosphatidate phosphatase LPIN1 (Lpin1, Q91ZP3); 1-acyl-sn-glycerol-3-phosphate acyltransferase beta (Agpat2, Q8K3K7); Glycerol-3-phosphate dehydrogenase [NAD(+)], cytoplasmic (Gpd1, P13707)

Metabolites:
Coenzyme A; DG(18:1(11Z)/20:1(11Z)/0:0); Dihomo-gamma-Linolenoyl-CoA; Dihydroxyacetone phosphate; Glycerol 3-phosphate; Gondoyl-CoA; Hydrogen Ion; LPA(18:1(11Z)/0:0); NAD; NADH; PA(18:1(11Z)/20:1(11Z)); Phosphate; TG(18:1(11Z)/20:1(11Z)/20:3(8Z,11Z,14Z)); Water; cis-Vaccenoyl-CoA

Summary:
A triglyceride (TG, triacylglycerol, TAG, or triacylglyceride) is an ester derived from glycerol and three fatty acids. Triglycerides are the main constituents of body fat in humans and other animals, as well as vegetable fat. They are also present in the blood to enable the bidirectional transference of adipose fat and blood glucose from the liver, and are a major component of human skin oils (Wikipedia). De novo biosynthesis of triglycerides is also known as the phosphatidic acid pathway, and it is mainly associated with the liver and adipose tissue. All membrane-localized enzymes are coloured dark green in the image. First, dihydroxyacetone phosphate (or glycerone phosphate) from glycolysis is used by the cytosolic enzyme glycerol-3-phosphate dehydrogenase [NAD(+)] to synthesize sn-glycerol 3-phosphate. Second, the mitochondrial outer membrane enzyme glycerol-3-phosphate acyltransferase esterifies an acyl-group to the sn-1 position of sn-glycerol 3-phosphate to form 1-acyl-sn-glycerol 3-phosphate (lysophosphatidic acid or LPA). The next three steps are localized to the endoplasmic reticulum membrane. The enzyme 1-acyl-sn-glycerol-3-phosphate acyltransferase converts LPA into phosphatidic acid (1,2-diacyl-sn-glycerol 3-phosphate) by esterifying an acyl-group to the sn-2 position of the glycerol backbone. Next, magnesium-dependent phosphatidate phosphatase catalyzes the conversion of phosphatidic acid into diacylglycerol. Last, the enzyme diacylglycerol O-acyltransferase synthesizes triacylglycerol from diacylglycerol and a fatty acyl-CoA.

Pathway: De Novo Triacylglycerol Biosynthesis TG(18:1(11Z)/20:1(11Z)/20:3(8Z,11Z,14Z)) (SMP0066240, PW067250)